One subsystem of AGORA2 Salmonella enterica subsp enterica serovar Enteritidis str CHS44, a genome-scale metabolic model of Salmonella enterica subsp enterica serovar Enteritidis str CHS44, version 2.01: 3 reactions and 2 genes.

1. 3-Hydroxy-OPC4-CoA :NAD+ Oxidoreductase
   3-Hydroxy-OPC4-CoA + Nicotinamide adenine dinucleotide ⇌ 3-Oxo-OPC4-CoA + proton + Nicotinamide adenine dinucleotide - reduced  (cytosol)
   Genes: SEECHS44_RS31985 or SEECHS44_RS39640

2. 3-Hydroxy-OPC6-CoA:NAD+ Oxidoreductase
   3-Hydroxy-OPC6-CoA + Nicotinamide adenine dinucleotide ⇌ 3-Oxo-OPC6-CoA + proton + Nicotinamide adenine dinucleotide - reduced  (cytosol)
   Genes: SEECHS44_RS31985 or SEECHS44_RS39640

3. 3-Hydroxy-OPC8-CoA:NAD+ Oxidoreductase
   3-Hydroxy-OPC8-CoA + Nicotinamide adenine dinucleotide ⇌ 3-Oxo-OPC8-CoA + proton + Nicotinamide adenine dinucleotide - reduced  (cytosol)
   Genes: SEECHS44_RS39640 or SEECHS44_RS31985

Subsystem: Fatty acid biosynthesis